A KEGG organism pathway
Organism: Helicobacter pylori oki154 (Prokaryotes > Bacteria > Campylobacterota > Helicobacter)
The steps and any description are KEGG's general ones. This genome's genes are matched to them by orthology.

Reactions:
  Acrylamide => Acrylic acid. Acrylic acid + Ammonia <=> Acrylamide + H2O (R05551, EC 3.5.1.4). Catalysed by amidase: amiE (HPOKI154_01595).
  2-Phenylacetamide => Phenylacetic acid. 2-Phenylacetamide + H2O <=> Phenylacetic acid + Ammonia (R02540, EC 3.5.1.4). Catalysed by amidase: amiE.

This pathway is Styrene degradation - Helicobacter pylori oki154.
KEGG pathway hpye00643
Class: Metabolism > Xenobiotics biodegradation and metabolism
